Vitamin B12 metabolism in Escherichia coli DEC10F
Subsystem of AGORA2 Escherichia coli DEC10F, a genome-scale metabolic model of Escherichia coli DEC10F, version 2.01. It holds 21 reactions and 14 genes.

reaction | equation | compartment | EC | gene rule | PMID
adenosylcobinamide amidohydrolase | adenosyl-cobyric acid + 1-Aminopropan-2-ol <-> Adenosyl cobinamide + H2O | cytosol | 3.5.1.90 | WP_001307158.1 | -
Adenosyl cobinamide kinase | Adenosyl cobinamide + ATP -> Adenosyl cobinamide phosphate + ADP + H+ | cytosol | 2.7.1.156 | BD14_RS12985 or (WP_000951783.1 or BD14_RS25060) | -
Adenosyl cobinamide phosphate guanyltransferase | Adenosyl cobinamide phosphate + GTP + H+ -> Adenosine-GDP-cobinamide + Diphosphate | cytosol | 2.7.1.156 | 868185.3.3070_35.peg | -
Adenosylcobalamin 5-phosphate synthase | Adenosine-GDP-cobinamide + N1-(alpha-D-ribosyl)-5,6-dimethylbenzimidazole -> Adenosylcobalamin + GMP + H+ | cytosol | 3.1.3.73 | 868185.3.3069_37.peg | -
cob(I)alamin adenosyltransferase | ATP + Cob(I)alamin + H+ <-> Adenosylcobalamin + triphosphate(5-) | cytosol | 2.5.1.17 | - | -
Cobinamide adenyltransferase | ATP + Cobinamide + H+ <-> Adenosyl cobinamide + triphosphate(5-) | cytosol | 2.5.1.17 | BD14_RS17125 | -
Adenosyl cobinamide kinase (GTP) | Adenosyl cobinamide + GTP -> Adenosyl cobinamide phosphate + GDP + H+ | cytosol | 2.7.1.156 | BD14_RS12985 or (WP_000951783.1 or BD14_RS25060) | -
adenosylcobinamide-phosphate synthase | adenosyl-cobyric acid + 1-Aminopropan-2-ol + ATP -> Adenosyl cobinamide + ADP + H+ + phosphate | cytosol | 6.3.1.10 | 868185.3.1856.peg | -
adenosylcobinamide-phosphate synthase | adenosyl-cobyric acid + D-1-Aminopropan-2-ol O-phosphate + ATP -> Adenosyl cobinamide phosphate + ADP + H+ + phosphate | cytosol | 6.3.1.10 | 868185.3.1856.peg | -
precorrin-4 C11-methyltransferase | S-Adenosyl-L-methionine + cobalt-precorrin 4 -> S-Adenosyl-L-homocysteine + cobalt-precorrin 5 + H+ | cytosol | 2.1.1.133 | - | -
S adenosyl L methionine precorrin 1 C methyltransferase | S-Adenosyl-L-methionine + Precorrin 1 <-> S-Adenosyl-L-homocysteine + dihydrosirohydrochlorin | cytosol | - | BD14_RS05320 | -
S adenosyl L methionine uroporphyrinogen III C methyltransferase | S-Adenosyl-L-methionine + Uroporphyrinogen III <-> S-Adenosyl-L-homocysteine + H+ + Precorrin 1 | cytosol | - | BD14_RS05320 | -
sirohydrochlorin dehydrogenase (NAD) | dihydrosirohydrochlorin + NAD+ -> H+ + NADH + sirohydrochlorin | cytosol | 1.3.1.76, 2.1.1.107 | 868185.3.4774_1.peg or 868185.3.4774_1.peg | -
sirohydrochlorin ferrochelatase | Fe2+ + sirohydrochlorin -> 3 H+ + Siroheme | cytosol | 2.1.1.107, 1.3.1.76, 4.99.1.4 | BD14_RS05320 | -
precorrin-5 C1-methyltransferase | S-Adenosyl-L-methionine + cobalt-precorrin 5 + H2O -> Acetaldehyde + S-Adenosyl-L-homocysteine + cobalt-precorrin 6 + H+ | cytosol | 2.1.1.- | - | -
Oxygen Independent coproporphyrinogen-III oxidase | 2 S-Adenosyl-L-methionine + Coproporphyrinogen III -> 2 CO2 + 2 5-Deoxyadenosine + 2 L-methionine + Protoporphyrinogen IX | cytosol | 1.3.99.22 | BD14_RS04030 | -
protoporphyrinogen oxidase (anaerobic) | 3 Fumarate + Protoporphyrinogen IX -> Protoporphyrin + 3 Succinate | cytosol | 1.3.3.4 | BD14_RS03945 | -
cob(II)yrinic acid a,c-diamide reductase | 2 Cob(II)yrinate a,c diamide + NADH -> 2 Cob(I)yrinate a,c diamide + H+ + NAD+ | cytosol | 1.16.8.1 | - | -
cob(I)yrinic acid a,c-diamide adenosyltransferase | ATP + Cob(I)yrinate a,c diamide + H+ -> Adenosyl cobyrinate diamide + triphosphate(5-) | cytosol | 2.5.1.17 | 868185.3.2142_31.peg | -
L threonine kinase | ATP + L-threonine -> ADP + H+ + L-Threonine O-3-phosphate | cytosol | 2.7.1.177 | - | -
alpha-ribazole 5-phosphate phosphatase | N1-(5-Phospho-alpha-D-ribosyl)-5,6-dimethylbenzimidazole + H2O -> phosphate + N1-(alpha-D-ribosyl)-5,6-dimethylbenzimidazole | cytosol | 3.1.3.- | BD14_RS21215 | -